filtered-Reactions.tbl (DriesClose/Validation-PaRMMoSaHN): starch degradation V
Organism: an organism or community that the file does not name
7 reactions and 3 genes.

1. 1,4-alpha-D-Glucan:orthophosphate alpha-D-glucosyltransferase (rxn06096_c0), EC 2.4.1.1
   Phosphate + Starch -> Glucose-1-phosphate + Amylose  (cytosol)
   Genes: EABAIN_03840

2. glycogen phosphorylase (rxn10363_c0), EC 2.4.1.1
   Phosphate + branching glycogen <-> Glucose-1-phosphate + glycogen(n-1)branch  (cytosol)
   Genes: EABAIN_03840

3. Amylomaltase (maltotriose) (rxn08126_c0), EC 2.4.1.25, 2.4.1.3
   Maltose + Amylotriose <-> D-Glucose + Maltotetraose  (cytosol)
   Genes: EABAIN_07690 or EABAIN_09055
   MetaNetX MNXR95800

4. Amylomaltase (maltotetraose) (rxn08127_c0), EC 2.4.1.25, 2.4.1.3
   Maltose + Maltotetraose <-> D-Glucose + Maltopentaose  (cytosol)
   Genes: EABAIN_07690 or EABAIN_09055
   MetaNetX MNXR95801

5. Amylomaltase (maltopentaose) (rxn08128_c0), EC 2.4.1.25, 2.4.1.3
   Maltose + Maltopentaose <-> D-Glucose + Maltohexaose  (cytosol)
   Genes: EABAIN_07690 or EABAIN_09055
   MetaNetX MNXR95802

6. Amylomaltase (maltohexaose) (rxn08129_c0), EC 2.4.1.25, 2.4.1.3
   Maltose + Maltohexaose <-> D-Glucose + Maltoheptaose  (cytosol)
   Genes: EABAIN_07690 or EABAIN_09055
   MetaNetX MNXR95803

7. R06185 (rxn15594_c0), EC 2.4.1.1
   Phosphate + Dextrin -> Glucose-1-phosphate + Amylose  (cytosol)
   Genes: EABAIN_03840